KBase model GCF_000739455.1: Riboflavin metabolism
Organism: Corynebacterium imitans
9 reactions and 5 genes.
The model file names no subsystems; reactions are grouped by the subsystem or pathway that their identifiers have in BiGG, VMH, KEGG or MetaCyc, so a group may be only a fragment of its pathway.

reaction | equation | compartment | EC | gene rule | PMID
rxn05040_c0: D-ribulose 5-phosphate formate-lyase (L-3,4-dihydroxybutan-2-one 4-phosphate-forming) | D-Ribulose5-phosphate -> Formate + H+ + 3-4-dihydroxy-2-butanone4-phosphate | cytosol | 4.1.99.12 | CIMIT_RS06570 | -
rxn03080_c0: 5-amino-6-(D-ribitylamino)uracil butanedionetransferase | 4--1-D-Ribitylamino-5-aminouracil + 3-4-dihydroxy-2-butanone4-phosphate <-> 2 H2O + Phosphate + H+ + 6-7-Dimethyl-8--1-D-ribityllumazine | cytosol | 2.5.1.78 | CIMIT_RS06565 | -
rxn00048_c0: 6,7-Dimethyl-8-(1-D-ribityl)lumazine:6,7-dimethyl-8-(1-D-ribityl)lumazine 2,3-butanediyltransferase | H+ + 2 6-7-Dimethyl-8--1-D-ribityllumazine -> Riboflavin + 4--1-D-Ribitylamino-5-aminouracil | cytosol | 2.5.1.9 | CIMIT_RS06575 | -
rxn00392_c0: ATP:riboflavin 5'-phosphotransferase | ATP + Riboflavin <-> ADP + FMN + H+ | cytosol | 2.7.1.26 | CIMIT_RS07395 | -
rxn00122_c0: ATP:FMN adenylyltransferase | ATP + FMN -> PPi + FAD | cytosol | 2.7.7.2 | CIMIT_RS07395 | -
rxn00300_c0: GTP 7,8-8,9-dihydrolase (diphosphate-forming) | 3 H2O + GTP -> PPi + Formate + 3 H+ + 2,5-Diamino-6-(5'-phosphoribosylamino)-4-pyrimidineone | cytosol | 3.5.4.25 | CIMIT_RS06570 | -
rxn02475_c0: 2,5-Diamino-6-hydroxy-4-(5-phosphoribosylamino)-pyrimidine 2-aminohydrolase | H2O + H+ + 2,5-Diamino-6-(5'-phosphoribosylamino)-4-pyrimidineone -> NH3 + 5-Amino-6--5-phosphoribosylaminouracil | cytosol | 3.5.4.26 | CIMIT_RS06580 | -
rxn02474_c0: 5-amino-6-(5-phosphoribitylamino)uracil:NADP+ 1'-oxidoreductase | NADP + 5-Amino-6--5-phosphoribitylaminouracil <-> NADPH + H+ + 5-Amino-6--5-phosphoribosylaminouracil | cytosol | 1.1.1.193 | CIMIT_RS06580 | -
rxn05039_c0: pyrimidine phosphatase | H2O + 5-Amino-6--5-phosphoribitylaminouracil -> Phosphate + 4--1-D-Ribitylamino-5-aminouracil | cytosol | 3.1.3.-, 3.1.3.104 | - | -